Pathway: Amino sugar and nucleotide sugar metabolism - Mycobacterium canettii CIPT 140070008
KEGG pathway mcv00520
Organism: Mycobacterium canettii CIPT 140070008 (Prokaryotes > Bacteria > Actinomycetota > Mycobacterium)
Genes are placed on KEGG's reference pathway by orthology. The organism may not use every step.
Class: Metabolism > Glycan biosynthesis and metabolism

[UDP-MurNAc biosynthesis, Fru-6P => UDP-MurNAc (module M00995, complete in this genome)]
Step 1: D-Fructose 6-phosphate => D-Glucosamine 6-phosphate. L-Glutamine + D-Fructose 6-phosphate <=> L-Glutamate + D-Glucosamine 6-phosphate (R00768, EC 2.6.1.16). Catalysed by glutamine---fructose-6-phosphate transaminase (isomerizing): glmS (BN43_70104).
Step 2: D-Glucosamine 6-phosphate <=> alpha-D-Glucosamine 1-phosphate. alpha-D-Glucosamine 1-phosphate <=> D-Glucosamine 6-phosphate (R02060, EC 5.4.2.10). Catalysed by phosphoglucosamine mutase: mrsA (BN43_70109).
Step 3: alpha-D-Glucosamine 1-phosphate => N-Acetyl-alpha-D-glucosamine 1-phosphate. Acetyl-CoA + alpha-D-Glucosamine 1-phosphate <=> CoA + N-Acetyl-alpha-D-glucosamine 1-phosphate (R05332, EC 2.3.1.157). Catalysed by bifunctional UDP-N-acetylglucosamine pyrophosphorylase / glucosamine-1-phosphate N-acetyltransferase: glmU (BN43_30045).
Step 4: N-Acetyl-alpha-D-glucosamine 1-phosphate => UDP-N-acetyl-alpha-D-glucosamine. UTP + N-Acetyl-alpha-D-glucosamine 1-phosphate <=> Diphosphate + UDP-N-acetyl-alpha-D-glucosamine (R00416, EC 2.7.7.23). Catalysed by bifunctional UDP-N-acetylglucosamine pyrophosphorylase / glucosamine-1-phosphate N-acetyltransferase: glmU.
Step 5: UDP-N-acetyl-alpha-D-glucosamine => UDP-N-acetyl-3-(1-carboxyvinyl)-D-glucosamine. Phosphoenolpyruvate + UDP-N-acetyl-alpha-D-glucosamine <=> UDP-N-acetyl-3-(1-carboxyvinyl)-D-glucosamine + Orthophosphate (R00660, EC 2.5.1.7). Catalysed by UDP-N-acetylglucosamine 1-carboxyvinyltransferase: murA (BN43_30402).
Step 6: UDP-N-acetyl-3-(1-carboxyvinyl)-D-glucosamine => UDP-N-acetylmuramate. UDP-N-acetylmuramate + NAD+ <=> UDP-N-acetyl-3-(1-carboxyvinyl)-D-glucosamine + NADH + H+ (R03191, EC 1.3.1.98). Catalysed by UDP-N-acetylmuramate dehydrogenase: murB (BN43_10524). Alternatively: UDP-N-acetylmuramate + NADP+ <=> UDP-N-acetyl-3-(1-carboxyvinyl)-D-glucosamine + NADPH + H+ (R03192, EC 1.3.1.98). Catalysed by UDP-N-acetylmuramate dehydrogenase: murB.

[UDP-Glc biosynthesis, Glc => UDP-Glc (module M00549, complete in this genome)]
Step 1: alpha-D-Glucose => alpha-D-Glucose 6-phosphate. ATP + alpha-D-Glucose <=> ADP + alpha-D-Glucose 6-phosphate (R01786, EC 2.7.1.2). Catalysed by glucokinase: BN43_20074. Alternatively: Polyphosphate + alpha-D-Glucose <=> Polyphosphate + alpha-D-Glucose 6-phosphate (R02189, EC 2.7.1.63). Catalysed by polyphosphate glucokinase: ppgK (BN43_40376).
Step 2: alpha-D-Glucose 6-phosphate <=> D-Glucose 1-phosphate. D-Glucose 1-phosphate <=> alpha-D-Glucose 6-phosphate (R00959, EC 5.4.2.2). Catalysed by phosphoglucomutase: pgm (BN43_60057).
Step 3: D-Glucose 1-phosphate <=> UDP-glucose. UTP + D-Glucose 1-phosphate <=> Diphosphate + UDP-glucose (R00289, EC 2.7.7.9). Catalysed by UTP--glucose-1-phosphate uridylyltransferase: galU (BN43_30018).

[GDP-Man biosynthesis, Fru-6P => GDP-Man (module M01000, complete in this genome)]
Step 1: D-Fructose 6-phosphate <=> D-Mannose 6-phosphate. D-Mannose 6-phosphate <=> D-Fructose 6-phosphate (R00772, EC 5.3.1.8). Catalysed by mannose-6-phosphate isomerase: manA (BN43_60264).
Step 2: D-Mannose 6-phosphate <=> D-Mannose 1-phosphate (R01818, EC 5.4.2.8). Catalysed by phosphomannomutase: pmmA (BN43_60266), pmmB (BN43_60325).
Step 3: D-Mannose 1-phosphate <=> GDP-mannose. GTP + D-Mannose 1-phosphate <=> Diphosphate + GDP-mannose (R00885, EC 2.7.7.13). Catalysed by mannose-1-phosphate guanylyltransferase: manB (BN43_60275).

[UDP-Gal biosynthesis, Gal => UDP-Gal (module M00554, complete in this genome)]
Step 1: alpha-D-Galactose => alpha-D-Galactose 1-phosphate. ATP + alpha-D-Galactose <=> ADP + alpha-D-Galactose 1-phosphate (R01092, EC 2.7.1.6). Catalysed by galactokinase: galK (BN43_20042).
Step 2: alpha-D-Galactose 1-phosphate <=> UDP-alpha-D-galactose. UDP-glucose + alpha-D-Galactose 1-phosphate <=> D-Glucose 1-phosphate + UDP-alpha-D-galactose (R00955, EC 2.7.7.12). Catalysed by UDPglucose--hexose-1-phosphate uridylyltransferase: galT (BN43_20041).

[UDP-Galf biosynthesis, UDP-Glc => UDP-Galf (module M01004, complete in this genome)]
Step 1: UDP-glucose <=> UDP-alpha-D-galactose (R00291, EC 5.1.3.2). Catalysed by UDP-glucose 4-epimerase: galE (BN43_10545), galE (BN43_90134).
Step 2: UDP-alpha-D-galactose <=> UDP-alpha-D-galactofuranose (R00505, EC 5.4.99.9). Catalysed by UDP-galactopyranose mutase: glf (BN43_90324).

[Further reactions]
- UDP-glucose => UDP-glucuronate. UDP-glucose + H2O + 2 NAD+ <=> UDP-glucuronate + 2 NADH + 2 H+ (R00286, EC 1.1.1.22). Catalysed by UDPglucose 6-dehydrogenase: rkpK (BN43_10356).
- N-Acetyl-D-glucosamine 6-phosphate => D-Glucosamine 6-phosphate. N-Acetyl-D-glucosamine 6-phosphate + H2O <=> D-Glucosamine 6-phosphate + Acetate (R02059, EC 3.5.1.25). Catalysed by N-acetylglucosamine-6-phosphate deacetylase: nagA (BN43_60355).
- Chitobiose => N-Acetyl-D-glucosamine. Chitobiose + H2O <=> 2 N-Acetyl-D-glucosamine (R00022, EC 3.2.1.52). Catalysed by beta-N-acetylhexosaminidase: lpqI (BN43_10269).
- alpha-D-Glucose 6-phosphate <=> beta-D-Fructose 6-phosphate (R02740, EC 5.3.1.9). Catalysed by glucose-6-phosphate isomerase: pgi (BN43_20421).
- alpha-D-Glucose 6-phosphate <=> D-Fructose 6-phosphate (R13199, EC 5.3.1.9). Catalysed by glucose-6-phosphate isomerase: pgi.
- D-Glucose 1-phosphate <=> ADP-glucose. ATP + D-Glucose 1-phosphate <=> Diphosphate + ADP-glucose (R00948, EC 2.7.7.27). Catalysed by glucose-1-phosphate adenylyltransferase: glgC (BN43_30282).
- D-Glucose 1-phosphate => dTDP-glucose. dTTP + D-Glucose 1-phosphate <=> Diphosphate + dTDP-glucose (R02328, EC 2.7.7.24). Catalysed by glucose-1-phosphate thymidylyltransferase: rmlA (BN43_10369).
- UDP-L-arabinose <=> UDP-L-arabinofuranose (R09009, EC 5.4.99.9). Catalysed by UDP-galactopyranose mutase: glf.

[Modules complete in this genome]
- UDP-Glc biosynthesis, Glc => UDP-Glc (M00549)
- UDP-Gal biosynthesis, Gal => UDP-Gal (M00554)
- UDP-GlcNAc biosynthesis, prokaryotes, Fru-6P => UDP-GlcNAc (M00909)
- UDP-MurNAc biosynthesis, Fru-6P => UDP-MurNAc (M00995)
- UDP-Galf biosynthesis, UDP-Glc => UDP-Galf (M01004)
- GDP-Man biosynthesis, Fru-6P => GDP-Man (M01000)
